One subsystem of Results_151012_ethanol_0.25_iMM904_NADcorrected_1127_FTHFLm_YPEtoh_g_m_n_c (tlawrence3/Tasmanian-Devil), a genome-scale metabolic model of Saccharomyces cerevisiae S288C: 3 reactions and 2 genes.
The model file names no subsystems; reactions are grouped by the subsystem or pathway that their identifiers have in BiGG, VMH, KEGG or MetaCyc, so a group may be only a fragment of its pathway.

reaction | equation | compartment | EC | gene rule | PMID
N acetyl g glutamyl phosphate reductase  irreversible  mitochondrial | N Acetyl L glutamyl 5 phosphate -> N Acetyl L glutamate 5 semialdehyde | mitochondrion | 1.2.1.38 | ARG56 | -
Arginase | L_Arginine -> Ornithine + Urea | cytosol | 3.5.3.1 | CAR1 | -
HCO3 equilibration reaction | CO2 <-> Bicarbonate | mitochondrion | 4.2.1.1 | - | -

Genes: ARG56, CAR1

Subsystem: Urea cycle/amino group metabolism